Glyoxylate and dicarboxylate metabolism in an organism or community that the file does not name
Subsystem of NP_bin_53_pep (JianfengLiu1/Biohydrogen_GEMs_iMeta), a genome-scale metabolic model of an organism or community that the file does not name. It holds 3 reactions and 2 genes.
The model file names no subsystems; reactions are grouped by the subsystem or pathway that their identifiers have in BiGG, VMH, KEGG or MetaCyc, so a group may be only a fragment of its pathway.

reaction | equation | compartment | EC | gene rule | PMID
DDPGA: 2-dehydro-3-deoxy-phosphogluconate aldolase | 4 Hydroxy 2 oxoglutarate ⇌ Glyoxylate + Pyruvate | cytosol | 4.1.3.16, 4.1.3.42 | NP_bin_53_GM000961 | -
SPT_syn: Serine-glyoxilate aminotransferase | Glyoxylate + L-Serine ⇌ Glycine + Hydroxypyruvate | cytosol | 2.6.1.45 | - | -
HBCHLR: (3R)-3-Hydroxybutanoyl-CoA hydro-lyase | (R)-3-Hydroxybutyryl-CoA ⇌ Crotonoyl-CoA + H2O | cytosol | 4.2.1.55 | NP_bin_53_GM000941 | -